One subsystem of Path2Models BMID000000140636, a genome-scale metabolic model of Bacteroides vulgatus (strain ATCC 8482 / DSM 1447 / NCTC 11154): 1 reaction and 2 genes.
The model assigns no subsystems; reactions are grouped by the KEGG pathway of their KEGG reaction, so a group may be only a fragment of its pathway. Arrows are two-way because the pipeline did not curate directions.

1. chorismate hydroxymutase, EC 5.4.4.2, 5.4.99.6
   chorismate(2-) <=> isochorismate(2-)  (intracellular)
   Genes: BVU_RS12185 [BVU_2419] or MetaCyc_GH96_2414_MONOMER

Subsystem: Biosynthesis of siderophore group nonribosomal peptides